One subsystem of modelSCE_HSA (edkerk/pcSecYeastSpecies), a genome-scale metabolic model of Saccharomyces cerevisiae S288C: 9745 reactions and 290 genes (part 19 of 40).
The model file names no subsystems; reactions are grouped by the subsystem or pathway that their identifiers have in BiGG, VMH, KEGG or MetaCyc, so a group may be only a fragment of its pathway.

4607. YEL004W mature GLER COPI formation Arf1p Gea1p Gea2p Rer1p Erd2p Cop1p Sec26p Sec27p Sec21p Ret2p Sec28p Ret3p
   2 H2O [cytoplasm] + 2 GTP [cytoplasm] + YEL004W_mature [Golgi] => 2 H+ [cytoplasm] + 2 phosphate [cytoplasm] + 2 GDP [cytoplasm] + YEL004W_mature_COPI_G1 [cytoplasm]

4608. YEL004W mature GLER COPI uncoating and fission Rer1p Ret2p Cop1p Sec27p Sec21p Bet1p
   YEL004W_mature_COPI_G1 [cytoplasm] => YEL004W_mature [endoplasmic reticulum]

4609. Importing YEL006W into m
   YEL006W_peptide [cytoplasm] => YEL006W_peptide [mitochondrion]

4610. export YEL006W subunit from m
   YEL006W_subunit [mitochondrion] => YEL006W_subunit [cytoplasm]

4611. YEL017C_A Signal peptidase
   H2O [cytoplasm] + YEL017C_A_translocate_3 [cytoplasm] => YEL017C_A [endoplasmic reticulum] + YEL017C_A_sp [endoplasmic reticulum]

4612. YEL017C_A_export sp to cytosol
   YEL017C_A_sp [endoplasmic reticulum] => YEL017C_A_sp [cytoplasm]

4613. YEL017C_A_Survaliancecplx formation of misfoled protein_Yos9p_Hrd1p_Hrd3p
   8 Ubiquitin_for_Transfer [cytoplasm] + YEL017C_A_misf_G5 [endoplasmic reticulum] => 8 Ubiquitin [cytoplasm] + YEL017C_A_misf_G6 [cytoplasm]

4614. YEL017C_A_COPII_common_ERGLA_Sec12p_Sar1p_Sec23p_Sec24p_Erv29p COPII formation
   YEL017C_A_COP_coated [endoplasmic reticulum] => YEL017C_A_COP_coated [cytoplasm]

4615. YEL017C_A_COPII_common_ERGLA_Ypt1p_Uso1p_bug1p_Bet3p_Bet5p_Trs20p_Trs23p_Trs31p_Trs33p COPII fusion
   H2O [cytoplasm] + GTP [cytoplasm] + YEL017C_A_COP_coated [cytoplasm] => H+ [cytoplasm] + phosphate [cytoplasm] + GDP [cytoplasm] + YEL017C_A [Golgi]

4616. YEL017C A mature LDSV Arf1p Sec3p Sec5p Sec6p Sec8p Sec10p Sec15p Exo70p Exo84p Sec4p Chc1p Clc1p
   H2O [cytoplasm] + GTP [cytoplasm] + YEL017C_A_mature [Golgi] => H+ [cytoplasm] + phosphate [cytoplasm] + GDP [cytoplasm] + YEL017C_A_folding [cell envelope]

4617. YEL024W_Post_translation_PSTA_sec_BIP_NEFS_complex
   5 H2O [cytoplasm] + 5 ATP [cytoplasm] + YEL024W_translocate_3 [cytoplasm] => 5 H+ [cytoplasm] + 5 phosphate [cytoplasm] + 5 ADP [cytoplasm] + YEL024W [endoplasmic reticulum]

4618. YEL024W_DSB_Survaliancecplx formation of misfoled protein_Yos9p_Hrd1p_Hrd3p
   8 Ubiquitin_for_Transfer [cytoplasm] + YEL024W_DSB_misf_G5 [endoplasmic reticulum] => 8 Ubiquitin [cytoplasm] + YEL024W_DSB_misf_G6 [cytoplasm]

4619. YEL024W_DSB_COPII_common_ERGLA_Sec12p_Sar1p_Sec23p_Sec24p_Erv29p COPII formation
   YEL024W_DSB_COP_coated [endoplasmic reticulum] => YEL024W_DSB_COP_coated [cytoplasm]

4620. YEL024W_DSB_COPII_common_ERGLA_Ypt1p_Uso1p_bug1p_Bet3p_Bet5p_Trs20p_Trs23p_Trs31p_Trs33p COPII fusion
   H2O [cytoplasm] + GTP [cytoplasm] + YEL024W_DSB_COP_coated [cytoplasm] => H+ [cytoplasm] + phosphate [cytoplasm] + GDP [cytoplasm] + YEL024W_DSB [Golgi]

4621. YEL024W DSB mature transportFromGolgiToOthercompartment
   YEL024W_DSB_mature [Golgi] => YEL024W_folding [mitochondrion]

4622. YEL027W Signal peptidase
   H2O [cytoplasm] + YEL027W_translocate_3 [cytoplasm] => YEL027W [endoplasmic reticulum] + YEL027W_sp [endoplasmic reticulum]

4623. YEL027W_export sp to cytosol
   YEL027W_sp [endoplasmic reticulum] => YEL027W_sp [cytoplasm]

4624. YEL027W_Survaliancecplx formation of misfoled protein_Yos9p_Hrd1p_Hrd3p
   8 Ubiquitin_for_Transfer [cytoplasm] + YEL027W_misf_G5 [endoplasmic reticulum] => 8 Ubiquitin [cytoplasm] + YEL027W_misf_G6 [cytoplasm]

4625. YEL027W_COPII_common_ERGLA_Sec12p_Sar1p_Sec23p_Sec24p_Erv29p COPII formation
   YEL027W_COP_coated [endoplasmic reticulum] => YEL027W_COP_coated [cytoplasm]

4626. YEL027W_COPII_common_ERGLA_Ypt1p_Uso1p_bug1p_Bet3p_Bet5p_Trs20p_Trs23p_Trs31p_Trs33p COPII fusion
   H2O [cytoplasm] + GTP [cytoplasm] + YEL027W_COP_coated [cytoplasm] => H+ [cytoplasm] + phosphate [cytoplasm] + GDP [cytoplasm] + YEL027W [Golgi]

4627. YEL027W_mature_Direct vacuol transit pathway_Apl6p_Aps3p_Apm3p_Apl5p_Vam3p_Clc1p_Chc1p_Arf1p_Swa2p_Vps1p
   4 H2O [cytoplasm] + 4 GTP [cytoplasm] + YEL027W_mature [Golgi] => 4 H+ [cytoplasm] + 4 phosphate [cytoplasm] + 4 GDP [cytoplasm] + YEL027W_folding [vacuolar membrane]

4628. YEL031W_Post_translation_PSTA_sec_BIP_NEFS_complex
   30 H2O [cytoplasm] + 30 ATP [cytoplasm] + YEL031W_translocate_3 [cytoplasm] => 30 H+ [cytoplasm] + 30 phosphate [cytoplasm] + 30 ADP [cytoplasm] + YEL031W [endoplasmic reticulum]

4629. YEL031W_Survaliancecplx formation of misfoled protein_Yos9p_Hrd1p_Hrd3p
   8 Ubiquitin_for_Transfer [cytoplasm] + YEL031W_misf_G5 [endoplasmic reticulum] => 8 Ubiquitin [cytoplasm] + YEL031W_misf_G6 [cytoplasm]

4630. YEL031W_COPII_common_ERGLA_Sec12p_Sar1p_Sec23p_Sec24p_Erv29p COPII formation
   YEL031W_COP_coated [endoplasmic reticulum] => YEL031W_COP_coated [cytoplasm]

4631. YEL031W_COPII_common_ERGLA_Ypt1p_Uso1p_bug1p_Bet3p_Bet5p_Trs20p_Trs23p_Trs31p_Trs33p COPII fusion
   H2O [cytoplasm] + GTP [cytoplasm] + YEL031W_COP_coated [cytoplasm] => H+ [cytoplasm] + phosphate [cytoplasm] + GDP [cytoplasm] + YEL031W [Golgi]

4632. YEL031W mature LDSV Arf1p Sec3p Sec5p Sec6p Sec8p Sec10p Sec15p Exo70p Exo84p Sec4p Chc1p Clc1p
   H2O [cytoplasm] + GTP [cytoplasm] + YEL031W_mature [Golgi] => H+ [cytoplasm] + phosphate [cytoplasm] + GDP [cytoplasm] + YEL031W_folding [cell envelope]

4633. r_4181_fwd_complex_formation
   YEL031W_folding [cell envelope] => r_4181_fwd_complex [cytoplasm]

4634. r_4181_rvs_complex_formation
   YEL031W_folding [cell envelope] => r_4181_rvs_complex [cytoplasm]

4635. Importing YEL039C into m
   YEL039C_peptide [cytoplasm] => YEL039C_peptide [mitochondrion]

4636. export YEL039C subunit from m
   YEL039C_subunit [mitochondrion] => YEL039C_subunit [cytoplasm]

4637. YEL042W Signal peptidase
   H2O [cytoplasm] + YEL042W_translocate_3 [cytoplasm] => YEL042W [endoplasmic reticulum] + YEL042W_sp [endoplasmic reticulum]

4638. YEL042W_export sp to cytosol
   YEL042W_sp [endoplasmic reticulum] => YEL042W_sp [cytoplasm]

4639. YEL042W_M9_Survaliancecplx formation of misfoled protein_Yos9p_Hrd1p_Hrd3p
   8 Ubiquitin_for_Transfer [cytoplasm] + YEL042W_M9_misf_G5 [endoplasmic reticulum] => 8 Ubiquitin [cytoplasm] + YEL042W_M9_misf_G6 [cytoplasm]

4640. YEL042W M9 ERAD sec Dsk2p Rad23p Png1p Uba1p complex
   YEL042W_M9_misf_G6 [cytoplasm] => 6 N-acetyl-alpha-D-glucosamine 1-phosphate [cytoplasm] + 21 D-mannose [endoplasmic reticulum] + YEL042W_misfolding [cytoplasm]

4641. YEL042W_M8_COPII_common_ERGLA_Sec12p_Sar1p_Sec23p_Sec24p_Erv29p COPII formation
   YEL042W_M8_COP_coated [endoplasmic reticulum] => YEL042W_M8_COP_coated [cytoplasm]

4642. YEL042W_M8_COPII_common_ERGLA_Ypt1p_Uso1p_bug1p_Bet3p_Bet5p_Trs20p_Trs23p_Trs31p_Trs33p COPII fusion
   H2O [cytoplasm] + GTP [cytoplasm] + YEL042W_M8_COP_coated [cytoplasm] => H+ [cytoplasm] + phosphate [cytoplasm] + GDP [cytoplasm] + YEL042W_M8 [Golgi]

4643. YEL042W M8 GNG G4 mature transportFromGolgiToOthercompartment
   YEL042W_M8_GNG_G4_mature [Golgi] => YEL042W_folding [Golgi membrane]

4644. r_0791_complex_formation
   YEL042W_folding [Golgi membrane] => r_0791_complex [cytoplasm]

4645. r_0810_complex_formation
   YEL042W_folding [Golgi membrane] => r_0810_complex [cytoplasm]

4646. YEL051W_Post_translation_PSTA_sec_BIP_NEFS_complex
   6 H2O [cytoplasm] + 6 ATP [cytoplasm] + YEL051W_translocate_3 [cytoplasm] => 6 H+ [cytoplasm] + 6 phosphate [cytoplasm] + 6 ADP [cytoplasm] + YEL051W [endoplasmic reticulum]

4647. YEL051W_Survaliancecplx formation of misfoled protein_Yos9p_Hrd1p_Hrd3p
   8 Ubiquitin_for_Transfer [cytoplasm] + YEL051W_misf_G5 [endoplasmic reticulum] => 8 Ubiquitin [cytoplasm] + YEL051W_misf_G6 [cytoplasm]

4648. YEL051W_COPII_common_ERGLA_Sec12p_Sar1p_Sec23p_Sec24p_Erv29p COPII formation
   YEL051W_COP_coated [endoplasmic reticulum] => YEL051W_COP_coated [cytoplasm]

4649. YEL051W_COPII_common_ERGLA_Ypt1p_Uso1p_bug1p_Bet3p_Bet5p_Trs20p_Trs23p_Trs31p_Trs33p COPII fusion
   H2O [cytoplasm] + GTP [cytoplasm] + YEL051W_COP_coated [cytoplasm] => H+ [cytoplasm] + phosphate [cytoplasm] + GDP [cytoplasm] + YEL051W [Golgi]

4650. YEL051W mature CPYI Gga1p Gga2p Arf1p Apl4p Apl2p Apm1p Aps1p Chc1p Clc1p Pep12p Vps45p Vps5p Swa2p
   4 H2O [cytoplasm] + 4 GTP [cytoplasm] + YEL051W_mature [Golgi] => 4 H+ [cytoplasm] + 4 phosphate [cytoplasm] + 4 GDP [cytoplasm] + YEL051W_mature_CPY_G1 [vacuole]

4651. YEL051W mature CPYII Vps4p Vps27p Apl6p Aps3p Apm3p Apl5p Vam3p
   H2O [cytoplasm] + ATP [cytoplasm] + YEL051W_mature_CPY_G1 [vacuole] => H+ [cytoplasm] + phosphate [cytoplasm] + ADP [cytoplasm] + YEL051W_folding [vacuole]

4652. Importing YEL058W into n
   YEL058W_peptide [cytoplasm] => YEL058W_peptide [nucleus]

4653. export YEL058W subunit from n
   YEL058W_subunit [nucleus] => YEL058W_subunit [cytoplasm]

4654. YEL063C_Post_translation_PSTA_sec_BIP_NEFS_complex
   15 H2O [cytoplasm] + 15 ATP [cytoplasm] + YEL063C_translocate_3 [cytoplasm] => 15 H+ [cytoplasm] + 15 phosphate [cytoplasm] + 15 ADP [cytoplasm] + YEL063C [endoplasmic reticulum]

4655. YEL063C_Survaliancecplx formation of misfoled protein_Yos9p_Hrd1p_Hrd3p
   8 Ubiquitin_for_Transfer [cytoplasm] + YEL063C_misf_G5 [endoplasmic reticulum] => 8 Ubiquitin [cytoplasm] + YEL063C_misf_G6 [cytoplasm]

4656. YEL063C_COPII_common_ERGLA_Sec12p_Sar1p_Sec23p_Sec24p_Erv29p COPII formation
   YEL063C_COP_coated [endoplasmic reticulum] => YEL063C_COP_coated [cytoplasm]

4657. YEL063C_COPII_common_ERGLA_Ypt1p_Uso1p_bug1p_Bet3p_Bet5p_Trs20p_Trs23p_Trs31p_Trs33p COPII fusion
   H2O [cytoplasm] + GTP [cytoplasm] + YEL063C_COP_coated [cytoplasm] => H+ [cytoplasm] + phosphate [cytoplasm] + GDP [cytoplasm] + YEL063C [Golgi]

4658. YEL063C mature LDSV Arf1p Sec3p Sec5p Sec6p Sec8p Sec10p Sec15p Exo70p Exo84p Sec4p Chc1p Clc1p
   H2O [cytoplasm] + GTP [cytoplasm] + YEL063C_mature [Golgi] => H+ [cytoplasm] + phosphate [cytoplasm] + GDP [cytoplasm] + YEL063C_folding [cell envelope]

4659. r_1184_1_fwd_complex_formation
   YEL063C_folding [cell envelope] => r_1184_1_fwd_complex [cytoplasm]

4660. r_1184_1_rvs_complex_formation
   YEL063C_folding [cell envelope] => r_1184_1_rvs_complex [cytoplasm]

4661. r_1238_1_fwd_complex_formation
   YEL063C_folding [cell envelope] => r_1238_1_fwd_complex [cytoplasm]

4662. r_1238_1_rvs_complex_formation
   YEL063C_folding [cell envelope] => r_1238_1_rvs_complex [cytoplasm]

4663. YEL069C_Post_translation_PSTA_sec_BIP_NEFS_complex
   14 H2O [cytoplasm] + 14 ATP [cytoplasm] + YEL069C_translocate_3 [cytoplasm] => 14 H+ [cytoplasm] + 14 phosphate [cytoplasm] + 14 ADP [cytoplasm] + YEL069C [endoplasmic reticulum]

4664. YEL069C_Survaliancecplx formation of misfoled protein_Yos9p_Hrd1p_Hrd3p
   8 Ubiquitin_for_Transfer [cytoplasm] + YEL069C_misf_G5 [endoplasmic reticulum] => 8 Ubiquitin [cytoplasm] + YEL069C_misf_G6 [cytoplasm]

4665. YEL069C_COPII_common_ERGLA_Sec12p_Sar1p_Sec23p_Sec24p_Erv29p COPII formation
   YEL069C_COP_coated [endoplasmic reticulum] => YEL069C_COP_coated [cytoplasm]

4666. YEL069C_COPII_common_ERGLA_Ypt1p_Uso1p_bug1p_Bet3p_Bet5p_Trs20p_Trs23p_Trs31p_Trs33p COPII fusion
   H2O [cytoplasm] + GTP [cytoplasm] + YEL069C_COP_coated [cytoplasm] => H+ [cytoplasm] + phosphate [cytoplasm] + GDP [cytoplasm] + YEL069C [Golgi]

4667. YEL069C mature LDSV Arf1p Sec3p Sec5p Sec6p Sec8p Sec10p Sec15p Exo70p Exo84p Sec4p Chc1p Clc1p
   H2O [cytoplasm] + GTP [cytoplasm] + YEL069C_mature [Golgi] => H+ [cytoplasm] + phosphate [cytoplasm] + GDP [cytoplasm] + YEL069C_folding [cell envelope]

4668. r_1134_5_complex_formation
   YEL069C_folding [cell envelope] => r_1134_5_complex [cytoplasm]

4669. r_1139_5_complex_formation
   YEL069C_folding [cell envelope] => r_1139_5_complex [cytoplasm]

4670. r_1166_7_complex_formation
   YEL069C_folding [cell envelope] => r_1166_7_complex [cytoplasm]

4671. r_1717_2_fwd_complex_formation
   YEL069C_folding [cell envelope] => r_1717_2_fwd_complex [cytoplasm]

4672. r_1717_2_rvs_complex_formation
   YEL069C_folding [cell envelope] => r_1717_2_rvs_complex [cytoplasm]

4673. r_1908_2_fwd_complex_formation
   YEL069C_folding [cell envelope] => r_1908_2_fwd_complex [cytoplasm]

4674. r_1908_2_rvs_complex_formation
   YEL069C_folding [cell envelope] => r_1908_2_rvs_complex [cytoplasm]

4675. r_1910_5_fwd_complex_formation
   YEL069C_folding [cell envelope] => r_1910_5_fwd_complex [cytoplasm]

4676. r_1910_5_rvs_complex_formation
   YEL069C_folding [cell envelope] => r_1910_5_rvs_complex [cytoplasm]

4677. r_4395_5_fwd_complex_formation
   YEL069C_folding [cell envelope] => r_4395_5_fwd_complex [cytoplasm]

4678. r_4395_5_rvs_complex_formation
   YEL069C_folding [cell envelope] => r_4395_5_rvs_complex [cytoplasm]

4679. YER005W_Post_translation_PSTA_sec_BIP_NEFS_complex
   16 H2O [cytoplasm] + 16 ATP [cytoplasm] + YER005W_translocate_3 [cytoplasm] => 16 H+ [cytoplasm] + 16 phosphate [cytoplasm] + 16 ADP [cytoplasm] + YER005W [endoplasmic reticulum]

4680. YER005W_Survaliancecplx formation of misfoled protein_Yos9p_Hrd1p_Hrd3p
   8 Ubiquitin_for_Transfer [cytoplasm] + YER005W_misf_G5 [endoplasmic reticulum] => 8 Ubiquitin [cytoplasm] + YER005W_misf_G6 [cytoplasm]

4681. YER005W_COPII_common_ERGLA_Sec12p_Sar1p_Sec23p_Sec24p_Erv29p COPII formation
   YER005W_COP_coated [endoplasmic reticulum] => YER005W_COP_coated [cytoplasm]

4682. YER005W_COPII_common_ERGLA_Ypt1p_Uso1p_bug1p_Bet3p_Bet5p_Trs20p_Trs23p_Trs31p_Trs33p COPII fusion
   H2O [cytoplasm] + GTP [cytoplasm] + YER005W_COP_coated [cytoplasm] => H+ [cytoplasm] + phosphate [cytoplasm] + GDP [cytoplasm] + YER005W [Golgi]

4683. YER005W mature transportFromGolgiToOthercompartment
   YER005W_mature [Golgi] => YER005W_folding [Golgi membrane]

4684. r_0227_3_complex_formation
   YER005W_folding [Golgi membrane] => r_0227_3_complex [cytoplasm]

4685. r_0788_complex_formation
   YER005W_folding [Golgi membrane] => r_0788_complex [cytoplasm]

4686. r_0789_complex_formation
   YER005W_folding [Golgi membrane] => r_0789_complex [cytoplasm]

4687. r_0790_complex_formation
   YER005W_folding [Golgi membrane] => r_0790_complex [cytoplasm]

4688. r_0792_complex_formation
   YER005W_folding [Golgi membrane] => r_0792_complex [cytoplasm]

4689. r_0793_complex_formation
   YER005W_folding [Golgi membrane] => r_0793_complex [cytoplasm]

4690. r_0804_3_complex_formation
   YER005W_folding [Golgi membrane] => r_0804_3_complex [cytoplasm]

4691. r_0805_complex_formation
   YER005W_folding [Golgi membrane] => r_0805_complex [cytoplasm]

4692. r_0806_complex_formation
   YER005W_folding [Golgi membrane] => r_0806_complex [cytoplasm]

4693. r_0807_complex_formation
   YER005W_folding [Golgi membrane] => r_0807_complex [cytoplasm]

4694. Importing YER014W into m
   YER014W_peptide [cytoplasm] => YER014W_peptide [mitochondrion]

4695. export YER014W subunit from m
   YER014W_subunit [mitochondrion] => YER014W_subunit [cytoplasm]

4696. YER019W_Post_translation_PSTA_sec_BIP_NEFS_complex
   12 H2O [cytoplasm] + 12 ATP [cytoplasm] + YER019W_translocate_3 [cytoplasm] => 12 H+ [cytoplasm] + 12 phosphate [cytoplasm] + 12 ADP [cytoplasm] + YER019W [endoplasmic reticulum]

4697. YER019W_Survaliancecplx formation of misfoled protein_Yos9p_Hrd1p_Hrd3p
   8 Ubiquitin_for_Transfer [cytoplasm] + YER019W_misf_G5 [endoplasmic reticulum] => 8 Ubiquitin [cytoplasm] + YER019W_misf_G6 [cytoplasm]

4698. YER019W_COPII_common_ERGLA_Sec12p_Sar1p_Sec23p_Sec24p_Erv29p COPII formation
   YER019W_COP_coated [endoplasmic reticulum] => YER019W_COP_coated [cytoplasm]

4699. YER019W_COPII_common_ERGLA_Ypt1p_Uso1p_bug1p_Bet3p_Bet5p_Trs20p_Trs23p_Trs31p_Trs33p COPII fusion
   H2O [cytoplasm] + GTP [cytoplasm] + YER019W_COP_coated [cytoplasm] => H+ [cytoplasm] + phosphate [cytoplasm] + GDP [cytoplasm] + YER019W [Golgi]

4700. YER019W mature LDSV Arf1p Sec3p Sec5p Sec6p Sec8p Sec10p Sec15p Exo70p Exo84p Sec4p Chc1p Clc1p
   H2O [cytoplasm] + GTP [cytoplasm] + YER019W_mature [Golgi] => H+ [cytoplasm] + phosphate [cytoplasm] + GDP [cytoplasm] + YER019W_folding [cell envelope]

4701. r_0596_complex_formation
   YER019W_folding [cell envelope] => r_0596_complex [cytoplasm]

4702. r_0597_complex_formation
   YER019W_folding [cell envelope] => r_0597_complex [cytoplasm]

4703. r_0598_complex_formation
   YER019W_folding [cell envelope] => r_0598_complex [cytoplasm]

4704. r_0599_complex_formation
   YER019W_folding [cell envelope] => r_0599_complex [cytoplasm]

4705. r_0600_complex_formation
   YER019W_folding [cell envelope] => r_0600_complex [cytoplasm]

4706. r_0601_complex_formation
   YER019W_folding [cell envelope] => r_0601_complex [cytoplasm]

4707. r_0602_complex_formation
   YER019W_folding [cell envelope] => r_0602_complex [cytoplasm]

4708. r_0603_complex_formation
   YER019W_folding [cell envelope] => r_0603_complex [cytoplasm]

4709. r_0604_complex_formation
   YER019W_folding [cell envelope] => r_0604_complex [cytoplasm]

4710. r_0605_complex_formation
   YER019W_folding [cell envelope] => r_0605_complex [cytoplasm]

4711. r_0606_complex_formation
   YER019W_folding [cell envelope] => r_0606_complex [cytoplasm]

4712. r_0607_complex_formation
   YER019W_folding [cell envelope] => r_0607_complex [cytoplasm]

4713. r_0608_complex_formation
   YER019W_folding [cell envelope] => r_0608_complex [cytoplasm]

4714. r_0609_complex_formation
   YER019W_folding [cell envelope] => r_0609_complex [cytoplasm]

4715. r_0610_complex_formation
   YER019W_folding [cell envelope] => r_0610_complex [cytoplasm]

4716. r_0611_complex_formation
   YER019W_folding [cell envelope] => r_0611_complex [cytoplasm]

4717. r_0612_complex_formation
   YER019W_folding [cell envelope] => r_0612_complex [cytoplasm]

4718. r_0613_complex_formation
   YER019W_folding [cell envelope] => r_0613_complex [cytoplasm]

4719. r_0614_complex_formation
   YER019W_folding [cell envelope] => r_0614_complex [cytoplasm]

4720. r_0615_complex_formation
   YER019W_folding [cell envelope] => r_0615_complex [cytoplasm]

4721. r_0616_complex_formation
   YER019W_folding [cell envelope] => r_0616_complex [cytoplasm]

4722. r_0617_complex_formation
   YER019W_folding [cell envelope] => r_0617_complex [cytoplasm]

4723. r_0618_complex_formation
   YER019W_folding [cell envelope] => r_0618_complex [cytoplasm]

4724. r_0619_complex_formation
   YER019W_folding [cell envelope] => r_0619_complex [cytoplasm]

4725. r_0620_complex_formation
   YER019W_folding [cell envelope] => r_0620_complex [cytoplasm]

4726. r_0621_complex_formation
   YER019W_folding [cell envelope] => r_0621_complex [cytoplasm]

4727. r_0622_complex_formation
   YER019W_folding [cell envelope] => r_0622_complex [cytoplasm]

4728. r_0623_complex_formation
   YER019W_folding [cell envelope] => r_0623_complex [cytoplasm]

4729. r_0624_complex_formation
   YER019W_folding [cell envelope] => r_0624_complex [cytoplasm]

4730. r_0625_complex_formation
   YER019W_folding [cell envelope] => r_0625_complex [cytoplasm]

4731. r_0626_complex_formation
   YER019W_folding [cell envelope] => r_0626_complex [cytoplasm]

4732. r_0627_complex_formation
   YER019W_folding [cell envelope] => r_0627_complex [cytoplasm]

4733. r_0628_complex_formation
   YER019W_folding [cell envelope] => r_0628_complex [cytoplasm]

4734. r_0629_complex_formation
   YER019W_folding [cell envelope] => r_0629_complex [cytoplasm]

4735. r_0630_complex_formation
   YER019W_folding [cell envelope] => r_0630_complex [cytoplasm]

4736. r_0631_complex_formation
   YER019W_folding [cell envelope] => r_0631_complex [cytoplasm]

4737. r_0632_complex_formation
   YER019W_folding [cell envelope] => r_0632_complex [cytoplasm]

4738. r_0633_complex_formation
   YER019W_folding [cell envelope] => r_0633_complex [cytoplasm]

4739. r_0634_complex_formation
   YER019W_folding [cell envelope] => r_0634_complex [cytoplasm]

4740. r_0635_complex_formation
   YER019W_folding [cell envelope] => r_0635_complex [cytoplasm]

4741. r_0636_complex_formation
   YER019W_folding [cell envelope] => r_0636_complex [cytoplasm]

4742. r_0637_complex_formation
   YER019W_folding [cell envelope] => r_0637_complex [cytoplasm]

4743. r_0638_complex_formation
   YER019W_folding [cell envelope] => r_0638_complex [cytoplasm]

4744. r_0639_complex_formation
   YER019W_folding [cell envelope] => r_0639_complex [cytoplasm]

4745. r_0640_complex_formation
   YER019W_folding [cell envelope] => r_0640_complex [cytoplasm]

4746. r_0641_complex_formation
   YER019W_folding [cell envelope] => r_0641_complex [cytoplasm]

4747. r_0642_complex_formation
   YER019W_folding [cell envelope] => r_0642_complex [cytoplasm]

4748. r_0643_complex_formation
   YER019W_folding [cell envelope] => r_0643_complex [cytoplasm]

4749. r_0644_complex_formation
   YER019W_folding [cell envelope] => r_0644_complex [cytoplasm]

4750. r_0645_complex_formation
   YER019W_folding [cell envelope] => r_0645_complex [cytoplasm]

4751. YER026C_Post_translation_PSTA_sec_BIP_NEFS_complex
   7 H2O [cytoplasm] + 7 ATP [cytoplasm] + YER026C_translocate_3 [cytoplasm] => 7 H+ [cytoplasm] + 7 phosphate [cytoplasm] + 7 ADP [cytoplasm] + YER026C [endoplasmic reticulum]

4752. YER026C_Survaliancecplx formation of misfoled protein_Yos9p_Hrd1p_Hrd3p
   8 Ubiquitin_for_Transfer [cytoplasm] + YER026C_misf_G5 [endoplasmic reticulum] => 8 Ubiquitin [cytoplasm] + YER026C_misf_G6 [cytoplasm]

4753. YER026C_COPII_common_ERGLA_Sec12p_Sar1p_Sec23p_Sec24p_Erv29p COPII formation
   YER026C_COP_coated [endoplasmic reticulum] => YER026C_COP_coated [cytoplasm]

4754. YER026C_COPII_common_ERGLA_Ypt1p_Uso1p_bug1p_Bet3p_Bet5p_Trs20p_Trs23p_Trs31p_Trs33p COPII fusion
   H2O [cytoplasm] + GTP [cytoplasm] + YER026C_COP_coated [cytoplasm] => H+ [cytoplasm] + phosphate [cytoplasm] + GDP [cytoplasm] + YER026C [Golgi]

4755. YER026C mature GLER COPI formation Arf1p Gea1p Gea2p Rer1p Erd2p Cop1p Sec26p Sec27p Sec21p Ret2p Sec28p Ret3p
   2 H2O [cytoplasm] + 2 GTP [cytoplasm] + YER026C_mature [Golgi] => 2 H+ [cytoplasm] + 2 phosphate [cytoplasm] + 2 GDP [cytoplasm] + YER026C_mature_COPI_G1 [cytoplasm]

4756. YER026C mature GLER COPI uncoating and fission Rer1p Ret2p Cop1p Sec27p Sec21p Bet1p
   YER026C_mature_COPI_G1 [cytoplasm] => YER026C_mature [endoplasmic reticulum]

4757. Importing YER037W into n
   YER037W_peptide [cytoplasm] => YER037W_peptide [nucleus]

4758. export YER037W subunit from n
   YER037W_subunit [nucleus] => YER037W_subunit [cytoplasm]

4759. Importing YER042W into n
   YER042W_peptide [cytoplasm] => YER042W_peptide [nucleus]

4760. export YER042W subunit from n
   YER042W_subunit [nucleus] => YER042W_subunit [cytoplasm]

4761. Importing YER053C into m
   YER053C_peptide [cytoplasm] => YER053C_peptide [mitochondrion]

4762. export YER053C subunit from m
   YER053C_subunit [mitochondrion] => YER053C_subunit [cytoplasm]

4763. YER056C_Post_translation_PSTA_sec_BIP_NEFS_complex
   13 H2O [cytoplasm] + 13 ATP [cytoplasm] + YER056C_translocate_3 [cytoplasm] => 13 H+ [cytoplasm] + 13 phosphate [cytoplasm] + 13 ADP [cytoplasm] + YER056C [endoplasmic reticulum]

4764. YER056C_Survaliancecplx formation of misfoled protein_Yos9p_Hrd1p_Hrd3p
   8 Ubiquitin_for_Transfer [cytoplasm] + YER056C_misf_G5 [endoplasmic reticulum] => 8 Ubiquitin [cytoplasm] + YER056C_misf_G6 [cytoplasm]

4765. YER056C_COPII_common_ERGLA_Sec12p_Sar1p_Sec23p_Sec24p_Erv29p COPII formation
   YER056C_COP_coated [endoplasmic reticulum] => YER056C_COP_coated [cytoplasm]

4766. YER056C_COPII_common_ERGLA_Ypt1p_Uso1p_bug1p_Bet3p_Bet5p_Trs20p_Trs23p_Trs31p_Trs33p COPII fusion
   H2O [cytoplasm] + GTP [cytoplasm] + YER056C_COP_coated [cytoplasm] => H+ [cytoplasm] + phosphate [cytoplasm] + GDP [cytoplasm] + YER056C [Golgi]

4767. YER056C mature LDSV Arf1p Sec3p Sec5p Sec6p Sec8p Sec10p Sec15p Exo70p Exo84p Sec4p Chc1p Clc1p
   H2O [cytoplasm] + GTP [cytoplasm] + YER056C_mature [Golgi] => H+ [cytoplasm] + phosphate [cytoplasm] + GDP [cytoplasm] + YER056C_folding [cell envelope]

4768. r_1108_1_complex_formation
   YER056C_folding [cell envelope] => r_1108_1_complex [cytoplasm]

4769. r_1133_1_complex_formation
   YER056C_folding [cell envelope] => r_1133_1_complex [cytoplasm]

4770. r_1176_1_fwd_complex_formation
   YER056C_folding [cell envelope] => r_1176_1_fwd_complex [cytoplasm]

4771. r_1176_1_rvs_complex_formation
   YER056C_folding [cell envelope] => r_1176_1_rvs_complex [cytoplasm]

4772. YER060W_Post_translation_PSTA_sec_BIP_NEFS_complex
   13 H2O [cytoplasm] + 13 ATP [cytoplasm] + YER060W_translocate_3 [cytoplasm] => 13 H+ [cytoplasm] + 13 phosphate [cytoplasm] + 13 ADP [cytoplasm] + YER060W [endoplasmic reticulum]

4773. YER060W_Survaliancecplx formation of misfoled protein_Yos9p_Hrd1p_Hrd3p
   8 Ubiquitin_for_Transfer [cytoplasm] + YER060W_misf_G5 [endoplasmic reticulum] => 8 Ubiquitin [cytoplasm] + YER060W_misf_G6 [cytoplasm]

4774. YER060W_COPII_common_ERGLA_Sec12p_Sar1p_Sec23p_Sec24p_Erv29p COPII formation
   YER060W_COP_coated [endoplasmic reticulum] => YER060W_COP_coated [cytoplasm]

4775. YER060W_COPII_common_ERGLA_Ypt1p_Uso1p_bug1p_Bet3p_Bet5p_Trs20p_Trs23p_Trs31p_Trs33p COPII fusion
   H2O [cytoplasm] + GTP [cytoplasm] + YER060W_COP_coated [cytoplasm] => H+ [cytoplasm] + phosphate [cytoplasm] + GDP [cytoplasm] + YER060W [Golgi]

4776. YER060W mature LDSV Arf1p Sec3p Sec5p Sec6p Sec8p Sec10p Sec15p Exo70p Exo84p Sec4p Chc1p Clc1p
   H2O [cytoplasm] + GTP [cytoplasm] + YER060W_mature [Golgi] => H+ [cytoplasm] + phosphate [cytoplasm] + GDP [cytoplasm] + YER060W_folding [cell envelope]

4777. r_1108_2_complex_formation
   YER060W_folding [cell envelope] => r_1108_2_complex [cytoplasm]

4778. r_1133_2_complex_formation
   YER060W_folding [cell envelope] => r_1133_2_complex [cytoplasm]

4779. r_1176_2_fwd_complex_formation
   YER060W_folding [cell envelope] => r_1176_2_fwd_complex [cytoplasm]

4780. r_1176_2_rvs_complex_formation
   YER060W_folding [cell envelope] => r_1176_2_rvs_complex [cytoplasm]

4781. YER060W_A_Post_translation_PSTA_sec_BIP_NEFS_complex
   13 H2O [cytoplasm] + 13 ATP [cytoplasm] + YER060W_A_translocate_3 [cytoplasm] => 13 H+ [cytoplasm] + 13 phosphate [cytoplasm] + 13 ADP [cytoplasm] + YER060W_A [endoplasmic reticulum]

4782. YER060W_A_Survaliancecplx formation of misfoled protein_Yos9p_Hrd1p_Hrd3p
   8 Ubiquitin_for_Transfer [cytoplasm] + YER060W_A_misf_G5 [endoplasmic reticulum] => 8 Ubiquitin [cytoplasm] + YER060W_A_misf_G6 [cytoplasm]

4783. YER060W_A_COPII_common_ERGLA_Sec12p_Sar1p_Sec23p_Sec24p_Erv29p COPII formation
   YER060W_A_COP_coated [endoplasmic reticulum] => YER060W_A_COP_coated [cytoplasm]

4784. YER060W_A_COPII_common_ERGLA_Ypt1p_Uso1p_bug1p_Bet3p_Bet5p_Trs20p_Trs23p_Trs31p_Trs33p COPII fusion
   H2O [cytoplasm] + GTP [cytoplasm] + YER060W_A_COP_coated [cytoplasm] => H+ [cytoplasm] + phosphate [cytoplasm] + GDP [cytoplasm] + YER060W_A [Golgi]

4785. YER060W A mature LDSV Arf1p Sec3p Sec5p Sec6p Sec8p Sec10p Sec15p Exo70p Exo84p Sec4p Chc1p Clc1p
   H2O [cytoplasm] + GTP [cytoplasm] + YER060W_A_mature [Golgi] => H+ [cytoplasm] + phosphate [cytoplasm] + GDP [cytoplasm] + YER060W_A_folding [cell envelope]

4786. r_1108_3_complex_formation
   YER060W_A_folding [cell envelope] => r_1108_3_complex [cytoplasm]

4787. r_1133_3_complex_formation
   YER060W_A_folding [cell envelope] => r_1133_3_complex [cytoplasm]

4788. r_1176_3_fwd_complex_formation
   YER060W_A_folding [cell envelope] => r_1176_3_fwd_complex [cytoplasm]

4789. r_1176_3_rvs_complex_formation
   YER060W_A_folding [cell envelope] => r_1176_3_rvs_complex [cytoplasm]

4790. Importing YER061C into m
   YER061C_peptide [cytoplasm] => YER061C_peptide [mitochondrion]

4791. export YER061C subunit from m
   YER061C_subunit [mitochondrion] => YER061C_subunit [cytoplasm]

4792. Importing YER069W into m
   YER069W_peptide [cytoplasm] => YER069W_peptide [mitochondrion]

4793. export YER069W subunit from m
   YER069W_subunit [mitochondrion] => YER069W_subunit [cytoplasm]

4794. YER070W_Post_translation_PSTA_sec_BIP_NEFS_complex
   22 H2O [cytoplasm] + 22 ATP [cytoplasm] + YER070W_translocate_3 [cytoplasm] => 22 H+ [cytoplasm] + 22 phosphate [cytoplasm] + 22 ADP [cytoplasm] + YER070W [endoplasmic reticulum]

4795. YER070W_DSB_Survaliancecplx formation of misfoled protein_Yos9p_Hrd1p_Hrd3p
   8 Ubiquitin_for_Transfer [cytoplasm] + YER070W_DSB_misf_G5 [endoplasmic reticulum] => 8 Ubiquitin [cytoplasm] + YER070W_DSB_misf_G6 [cytoplasm]

4796. YER070W_DSB_COPII_common_ERGLA_Sec12p_Sar1p_Sec23p_Sec24p_Erv29p COPII formation
   YER070W_DSB_COP_coated [endoplasmic reticulum] => YER070W_DSB_COP_coated [cytoplasm]

4797. YER070W_DSB_COPII_common_ERGLA_Ypt1p_Uso1p_bug1p_Bet3p_Bet5p_Trs20p_Trs23p_Trs31p_Trs33p COPII fusion
   H2O [cytoplasm] + GTP [cytoplasm] + YER070W_DSB_COP_coated [cytoplasm] => H+ [cytoplasm] + phosphate [cytoplasm] + GDP [cytoplasm] + YER070W_DSB [Golgi]

4798. YER070W DSB mature transportFromGolgiToOthercompartment
   YER070W_DSB_mature [Golgi] => YER070W_folding [cytoplasm]

4799. Importing YER073W into m
   YER073W_peptide [cytoplasm] => YER073W_peptide [mitochondrion]

4800. export YER073W subunit from m
   YER073W_subunit [mitochondrion] => YER073W_subunit [cytoplasm]

4801. Importing YER086W into m
   YER086W_peptide [cytoplasm] => YER086W_peptide [mitochondrion]

4802. export YER086W subunit from m
   YER086W_subunit [mitochondrion] => YER086W_subunit [cytoplasm]

4803. Importing YER087W into m
   YER087W_peptide [cytoplasm] => YER087W_peptide [mitochondrion]

4804. export YER087W subunit from m
   YER087W_subunit [mitochondrion] => YER087W_subunit [cytoplasm]

4805. YER091C_Post_translation_PSTA_sec_BIP_NEFS_complex
   19 H2O [cytoplasm] + 19 ATP [cytoplasm] + YER091C_translocate_3 [cytoplasm] => 19 H+ [cytoplasm] + 19 phosphate [cytoplasm] + 19 ADP [cytoplasm] + YER091C [endoplasmic reticulum]

4806. YER091C_Survaliancecplx formation of misfoled protein_Yos9p_Hrd1p_Hrd3p
   8 Ubiquitin_for_Transfer [cytoplasm] + YER091C_misf_G5 [endoplasmic reticulum] => 8 Ubiquitin [cytoplasm] + YER091C_misf_G6 [cytoplasm]

4807. YER091C_COPII_common_ERGLA_Sec12p_Sar1p_Sec23p_Sec24p_Erv29p COPII formation
   YER091C_COP_coated [endoplasmic reticulum] => YER091C_COP_coated [cytoplasm]

4808. YER091C_COPII_common_ERGLA_Ypt1p_Uso1p_bug1p_Bet3p_Bet5p_Trs20p_Trs23p_Trs31p_Trs33p COPII fusion
   H2O [cytoplasm] + GTP [cytoplasm] + YER091C_COP_coated [cytoplasm] => H+ [cytoplasm] + phosphate [cytoplasm] + GDP [cytoplasm] + YER091C [Golgi]

4809. YER091C mature LDSV Arf1p Sec3p Sec5p Sec6p Sec8p Sec10p Sec15p Exo70p Exo84p Sec4p Chc1p Clc1p
   H2O [cytoplasm] + GTP [cytoplasm] + YER091C_mature [Golgi] => H+ [cytoplasm] + phosphate [cytoplasm] + GDP [cytoplasm] + YER091C_folding [cell envelope]

4810. r_0085_complex_formation
   YER091C_folding [cell envelope] => r_0085_complex [cytoplasm]

4811. r_0727_complex_formation
   YER091C_folding [cell envelope] => r_0727_complex [cytoplasm]

4812. YER119C Signal peptidase
   H2O [cytoplasm] + YER119C_translocate_3 [cytoplasm] => YER119C [endoplasmic reticulum] + YER119C_sp [endoplasmic reticulum]

4813. YER119C_export sp to cytosol
   YER119C_sp [endoplasmic reticulum] => YER119C_sp [cytoplasm]

4814. YER119C_Survaliancecplx formation of misfoled protein_Yos9p_Hrd1p_Hrd3p
   8 Ubiquitin_for_Transfer [cytoplasm] + YER119C_misf_G5 [endoplasmic reticulum] => 8 Ubiquitin [cytoplasm] + YER119C_misf_G6 [cytoplasm]

4815. YER119C_COPII_common_ERGLA_Sec12p_Sar1p_Sec23p_Sec24p_Erv29p COPII formation
   YER119C_COP_coated [endoplasmic reticulum] => YER119C_COP_coated [cytoplasm]

4816. YER119C_COPII_common_ERGLA_Ypt1p_Uso1p_bug1p_Bet3p_Bet5p_Trs20p_Trs23p_Trs31p_Trs33p COPII fusion
   H2O [cytoplasm] + GTP [cytoplasm] + YER119C_COP_coated [cytoplasm] => H+ [cytoplasm] + phosphate [cytoplasm] + GDP [cytoplasm] + YER119C [Golgi]

4817. YER119C_mature_Direct vacuol transit pathway_Apl6p_Aps3p_Apm3p_Apl5p_Vam3p_Clc1p_Chc1p_Arf1p_Swa2p_Vps1p
   4 H2O [cytoplasm] + 4 GTP [cytoplasm] + YER119C_mature [Golgi] => 4 H+ [cytoplasm] + 4 phosphate [cytoplasm] + 4 GDP [cytoplasm] + YER119C_folding [vacuolar membrane]

4818. r_1189_complex_formation
   YER119C_folding [vacuolar membrane] => r_1189_complex [cytoplasm]

4819. r_1195_complex_formation
   YER119C_folding [vacuolar membrane] => r_1195_complex [cytoplasm]

4820. Importing YER141W into m
   YER141W_peptide [cytoplasm] => YER141W_peptide [mitochondrion]

4821. export YER141W subunit from m
   YER141W_subunit [mitochondrion] => YER141W_subunit [cytoplasm]

4822. Importing YER152C into n
   YER152C_peptide [cytoplasm] => YER152C_peptide [nucleus]

4823. export YER152C subunit from n
   YER152C_subunit [nucleus] => YER152C_subunit [cytoplasm]

4824. Importing YER163C into n
   YER163C_peptide [cytoplasm] => YER163C_peptide [nucleus]

4825. export YER163C subunit from n
   YER163C_subunit [nucleus] => YER163C_subunit [cytoplasm]

4826. Importing YER170W into m
   YER170W_peptide [cytoplasm] => YER170W_peptide [mitochondrion]

4827. export YER170W subunit from m
   YER170W_subunit [mitochondrion] => YER170W_subunit [cytoplasm]

4828. Importing YER174C into n
   YER174C_peptide [cytoplasm] => YER174C_peptide [nucleus]

4829. export YER174C subunit from n
   YER174C_subunit [nucleus] => YER174C_subunit [cytoplasm]

4830. Importing YER178W into m
   YER178W_peptide [cytoplasm] => YER178W_peptide [mitochondrion]

4831. export YER178W subunit from m
   YER178W_subunit [mitochondrion] => YER178W_subunit [cytoplasm]

4832. Importing YER183C into m
   YER183C_peptide [cytoplasm] => YER183C_peptide [mitochondrion]

4833. export YER183C subunit from m
   YER183C_subunit [mitochondrion] => YER183C_subunit [cytoplasm]

4834. Importing YFL001W into n
   YFL001W_peptide [cytoplasm] => YFL001W_peptide [nucleus]

4835. export YFL001W subunit from n
   YFL001W_subunit [nucleus] => YFL001W_subunit [cytoplasm]

4836. YFL011W_Post_translation_PSTA_sec_BIP_NEFS_complex
   14 H2O [cytoplasm] + 14 ATP [cytoplasm] + YFL011W_translocate_3 [cytoplasm] => 14 H+ [cytoplasm] + 14 phosphate [cytoplasm] + 14 ADP [cytoplasm] + YFL011W [endoplasmic reticulum]

4837. YFL011W_M9_Survaliancecplx formation of misfoled protein_Yos9p_Hrd1p_Hrd3p
   8 Ubiquitin_for_Transfer [cytoplasm] + YFL011W_M9_misf_G5 [endoplasmic reticulum] => 8 Ubiquitin [cytoplasm] + YFL011W_M9_misf_G6 [cytoplasm]

4838. YFL011W M9 ERAD sec Dsk2p Rad23p Png1p Uba1p complex
   YFL011W_M9_misf_G6 [cytoplasm] => 2 N-acetyl-alpha-D-glucosamine 1-phosphate [cytoplasm] + 7 D-mannose [endoplasmic reticulum] + YFL011W_misfolding [cytoplasm]

4839. YFL011W_M8_COPII_common_ERGLA_Sec12p_Sar1p_Sec23p_Sec24p_Erv29p COPII formation
   YFL011W_M8_COP_coated [endoplasmic reticulum] => YFL011W_M8_COP_coated [cytoplasm]

4840. YFL011W_M8_COPII_common_ERGLA_Ypt1p_Uso1p_bug1p_Bet3p_Bet5p_Trs20p_Trs23p_Trs31p_Trs33p COPII fusion
   H2O [cytoplasm] + GTP [cytoplasm] + YFL011W_M8_COP_coated [cytoplasm] => H+ [cytoplasm] + phosphate [cytoplasm] + GDP [cytoplasm] + YFL011W_M8 [Golgi]

4841. YFL011W M8 GNG G4 mature LDSV Arf1p Sec3p Sec5p Sec6p Sec8p Sec10p Sec15p Exo70p Exo84p Sec4p Chc1p Clc1p
   H2O [cytoplasm] + GTP [cytoplasm] + YFL011W_M8_GNG_G4_mature [Golgi] => H+ [cytoplasm] + phosphate [cytoplasm] + GDP [cytoplasm] + YFL011W_folding [cell envelope]

4842. r_1134_6_complex_formation
   YFL011W_folding [cell envelope] => r_1134_6_complex [cytoplasm]

4843. r_1135_2_complex_formation
   YFL011W_folding [cell envelope] => r_1135_2_complex [cytoplasm]

4844. r_1139_6_complex_formation
   YFL011W_folding [cell envelope] => r_1139_6_complex [cytoplasm]

4845. r_1166_8_complex_formation
   YFL011W_folding [cell envelope] => r_1166_8_complex [cytoplasm]

4846. r_1910_6_fwd_complex_formation
   YFL011W_folding [cell envelope] => r_1910_6_fwd_complex [cytoplasm]

4847. r_1910_6_rvs_complex_formation
   YFL011W_folding [cell envelope] => r_1910_6_rvs_complex [cytoplasm]

4848. r_4395_6_fwd_complex_formation
   YFL011W_folding [cell envelope] => r_4395_6_fwd_complex [cytoplasm]

4849. r_4395_6_rvs_complex_formation
   YFL011W_folding [cell envelope] => r_4395_6_rvs_complex [cytoplasm]

4850. Importing YFL017C into n
   YFL017C_peptide [cytoplasm] => YFL017C_peptide [nucleus]

4851. export YFL017C subunit from n
   YFL017C_subunit [nucleus] => YFL017C_subunit [cytoplasm]

4852. YFL018C_Post_translation_PSTA_sec_BIP_NEFS_complex
   13 H2O [cytoplasm] + 13 ATP [cytoplasm] + YFL018C_translocate_3 [cytoplasm] => 13 H+ [cytoplasm] + 13 phosphate [cytoplasm] + 13 ADP [cytoplasm] + YFL018C [endoplasmic reticulum]

4853. YFL018C_DSB_Survaliancecplx formation of misfoled protein_Yos9p_Hrd1p_Hrd3p
   8 Ubiquitin_for_Transfer [cytoplasm] + YFL018C_DSB_misf_G5 [endoplasmic reticulum] => 8 Ubiquitin [cytoplasm] + YFL018C_DSB_misf_G6 [cytoplasm]

4854. YFL018C_DSB_COPII_common_ERGLA_Sec12p_Sar1p_Sec23p_Sec24p_Erv29p COPII formation
   YFL018C_DSB_COP_coated [endoplasmic reticulum] => YFL018C_DSB_COP_coated [cytoplasm]

4855. YFL018C_DSB_COPII_common_ERGLA_Ypt1p_Uso1p_bug1p_Bet3p_Bet5p_Trs20p_Trs23p_Trs31p_Trs33p COPII fusion
   H2O [cytoplasm] + GTP [cytoplasm] + YFL018C_DSB_COP_coated [cytoplasm] => H+ [cytoplasm] + phosphate [cytoplasm] + GDP [cytoplasm] + YFL018C_DSB [Golgi]

4856. YFL018C DSB mature transportFromGolgiToOthercompartment
   YFL018C_DSB_mature [Golgi] => YFL018C_folding [mitochondrion]

4857. r_0501_complex_formation
   YFL018C_folding [mitochondrion] + YAL044C_folding [mitochondrion] + YDR019C_folding [mitochondrion] + YMR189W_folding [mitochondrion] => r_0501_complex [cytoplasm]

4858. r_0504_complex_formation
   YFL018C_folding [mitochondrion] + YAL044C_folding [mitochondrion] + YDR019C_folding [mitochondrion] + YMR189W_folding [mitochondrion] => r_0504_complex [cytoplasm]

4859. r_0505_1_complex_formation
   YFL018C_folding [mitochondrion] + YAL044C_folding [mitochondrion] + YDR019C_folding [mitochondrion] + YMR189W_folding [mitochondrion] => r_0505_1_complex [cytoplasm]

4860. r_0505_2_complex_formation
   YFL018C_folding [mitochondrion] + YDR148C_folding [mitochondrion] + YIL125W_folding [mitochondrion] => r_0505_2_complex [cytoplasm]

4861. r_0506_complex_formation
   YFL018C_folding [mitochondrion] + YAL044C_folding [mitochondrion] + YDR019C_folding [mitochondrion] + YMR189W_folding [mitochondrion] => r_0506_complex [cytoplasm]

Subsystem: Transport